Organism: Pseudomonas fluorescens SBW25
Category: Metabolite Pathway / Metabolic
Propagated by homology from SMP0001017

Description:
Phospholipids are membrane components in E. coli. The major phospholipids of E. coli are phosphatidylethanolamine, phosphatidylglycerol, and cardiolipin. All phospholipids contain sn-glycerol-3-phosphate esterified with fatty acids at the sn-1 and sn-2 positions. The reaction starts from a glycerone phosphate (dihydroxyacetone phosphate) produced in glycolysis. The glycerone phosphate is transformed into an sn-glycerol 3-phosphate (glycerol 3 phosphate) by NADPH-driven glycerol-3-phosphate dehydrogenase. sn-Glycerol 3-phosphate is transformed to a 1-acyl-sn-glycerol 3-phosphate (lysophosphatidic acid). This can be achieved by an sn-glycerol-3-phosphate acyltransferase that interacts either with a long-chain acyl-CoA or with an acyl-[acp]. The 1-acyl-sn-glycerol 3-phosphate is transformed into a 1,2-diacyl-sn-glycerol 3-phosphate (phosphatidic acid) through a 1-acylglycerol-3-phosphate O-acyltransferase. This compound is then converted into a CPD-diacylglycerol through a CTP phosphatidate cytididyltransferase. CPD-diacylglycerol can be transformed either into an L-1-phosphatidylserine or an L-1-phosphatidylglycerol-phosphate through a phosphatidylserine synthase or a phosphatidylglycerophosphate synthase, respectively. The L-1-phosphatidylserine transforms into L-1-phosphatidylethanolamine through a phosphatidylserine decarboxylase. On the other hand, L-1-phosphatidylglycerol-phosphate gets transformed into an L-1-phosphatidyl-glycerol through a phosphatidylglycerophosphatase. These 2 products combine to produce a cardiolipin and an ethanolamine. The L-1 phosphatidyl-glycerol can also interact with cardiolipin synthase resulting in a glycerol and a cardiolipin.

Pathway: Phospholipid Biosynthesis (SMP0454108)